One subsystem of KBase model GCF_000284335.1, a genome-scale metabolic model of Caldisericum exile AZM16c01: 53 reactions and 28 genes.
The model file names no subsystems; reactions are grouped by the subsystem or pathway that their identifiers have in BiGG, VMH, KEGG or MetaCyc, so a group may be only a fragment of its pathway.

reaction | equation | compartment | EC | gene rule | PMID
ATP:AMP phosphotransferase | ATP + AMP + H+ ⇌ 2 ADP | cytosol | 2.7.4.3 | CSE_RS05465 | -
2'-Deoxyguanosine 5'-triphosphate:oxydized-thioredoxin 2'-oxidoreductase | GTP + trdrd → H2O + dGTP + trdox | cytosol | 1.17.4.2 | CSE_RS00875 | -
dGTP triphosphohydrolase | H2O + dGTP ⇌ Deoxyguanosine + Triphosphate | cytosol | 3.1.5.1 | CSE_RS04010 | -
ATP:deoxyguanosine 5'-phosphotransferase | ATP + Deoxyguanosine ⇌ ADP + H+ + dGMP | cytosol | 2.7.1.113 | CSE_RS03655 and CSE_RS07355 | -
2'-Deoxyguanosine 5'-monophosphate phosphohydrolase | H2O + dGMP → Phosphate + Deoxyguanosine | cytosol | 3.1.3.5 | CSE_RS02310 and CSE_RS00865 | -
Deoxyguanosine:orthophosphate ribosyltransferase | Phosphate + Deoxyguanosine ⇌ Guanine + deoxyribose-1-phosphate | cytosol | 2.4.2.1, 2.4.2.4 | CSE_RS04780 and CSE_RS03990 | -
guanosine:phosphate alpha-D-ribosyltransferase | Phosphate + Guanosine ⇌ Guanine + Ribose 1-phosphate | cytosol | 2.4.2.1, 2.4.2.15 | CSE_RS04780 and CSE_RS03990 | -
GMP:diphosphate 5-phospho-alpha-D-ribosyltransferase | PRPP + Guanine → PPi + H+ + GMP | cytosol | 2.4.2.22, 2.4.2.7, 2.4.2.8 | CSE_RS04165 | -
Guanosine 5'-monophosphate phosphohydrolase | H2O + GMP → Phosphate + Guanosine | cytosol | 3.1.3.5 | CSE_RS02310 and CSE_RS00865 | -
Guanosine ribohydrolase | H2O + Guanosine ⇌ D-Ribose + Guanine | cytosol | 3.2.2.1, 3.2.2.8 | CSE_RS06930 and CSE_RS06955 | -
Adenosine ribohydrolase | H2O + Adenosine ⇌ D-Ribose + Adenine | cytosol | 3.2.2.1, 3.2.2.7, 3.2.2.8 | CSE_RS06930 and CSE_RS06955 | -
Xanthosine ribohydrolase | H2O + Xanthosine ⇌ D-Ribose + XAN | cytosol | 3.2.2.1, 3.2.2.8 | CSE_RS06930 and CSE_RS06955 | -
Inosine ribohydrolase | H2O + Inosine ⇌ D-Ribose + HYXN | cytosol | 3.2.2.1, 3.2.2.2, 3.2.2.8 | CSE_RS06930 and CSE_RS06955 | -
IMP:diphosphate phospho-D-ribosyltransferase | PRPP + HYXN → PPi + H+ + IMP | cytosol | 2.4.2.8 | CSE_RS04165 | -
IMP:L-aspartate ligase (GDP-forming) | GTP + L-Aspartate + IMP → Phosphate + GDP + 2 H+ + Adenylosuccinate | cytosol | 6.3.4.4 | CSE_RS02900 | -
N6-(1,2-dicarboxyethyl)AMP AMP-lyase (fumarate-forming) | Adenylosuccinate → AMP + Fumarate | cytosol | 4.3.2.2 | - | -
Inosine 5'-monophosphate phosphohydrolase | H2O + IMP → Phosphate + Inosine | cytosol | 3.1.3.5, 3.1.3.99 | CSE_RS02310 and CSE_RS00865 | -
inosine:phosphate alpha-D-ribosyltransferase | Phosphate + Inosine ⇌ HYXN + Ribose 1-phosphate | cytosol | 2.4.2.1, 2.4.2.15 | CSE_RS04780 and CSE_RS03990 | -
hypoxanthine:NAD+ oxidoreductase | H2O + NAD + HYXN ⇌ NADH + H+ + XAN | cytosol | 1.17.1.4 | (CSE_RS01000 and CSE_RS03385) or (CSE_RS00995 and CSE_RS03375) or (CSE_RS00980 and CSE_RS03380) | -
xanthine:NAD+ oxidoreductase | H2O + NAD + XAN ⇌ NADH + H+ + Urate | cytosol | 1.1.1.204, 1.17.1.4 | CSE_RS00980 and CSE_RS00995 and CSE_RS01000 and CSE_RS03375 and CSE_RS03385 and CSE_RS03380 | -
XMP:pyrophosphate phosphoribosyltransferase | PRPP + XAN → PPi + H+ + XMP | cytosol | 2.4.2.22, 2.4.2.8 | CSE_RS04165 | -
Xanthosine 5'-phosphate phosphohydrolase | H2O + XMP → Phosphate + Xanthosine | cytosol | 3.1.3.5 | CSE_RS02310 and CSE_RS00865 | -
Xanthosine:orthophosphate ribosyltransferase | Phosphate + Xanthosine ⇌ XAN + Ribose 1-phosphate | cytosol | 2.4.2.-, 2.4.2.1 | CSE_RS04780 and CSE_RS03990 | -
Adenosine:phosphate alpha-D-ribosyltransferase | Phosphate + Adenosine ⇌ Adenine + Ribose 1-phosphate | cytosol | 2.4.2.1 | CSE_RS04780 and CSE_RS03990 | -
Adenine aminohydrolase | H2O + H+ + Adenine → NH3 + HYXN | cytosol | 3.5.4.2 | CSE_RS04365 | -
Deoxyinosine:orthophosphate ribosyltransferase | Phosphate + Deoxyinosine ⇌ HYXN + deoxyribose-1-phosphate | cytosol | 2.4.2.1, 2.4.2.4 | CSE_RS04780 and CSE_RS03990 | -
Deoxyadenosine:orthophosphate ribosyltransferase | Phosphate + Deoxyadenosine ⇌ Adenine + deoxyribose-1-phosphate | cytosol | 2.4.2.1 | CSE_RS04780 and CSE_RS03990 | -
AMP:diphosphate phospho-D-ribosyltransferase | PRPP + Adenine → PPi + AMP + H+ | cytosol | 2.4.2.7, 2.4.2.8 | CSE_RS01440 | -
Xanthosine-5'-phosphate:ammonia ligase (AMP-forming) | ATP + NH3 + XMP → PPi + AMP + 3 H+ + GMP | cytosol | 6.3.4.1, 6.3.5.2 | - | -
ATP:GMP phosphotransferase | ATP + H+ + GMP ⇌ ADP + GDP | cytosol | 2.7.4.8 | CSE_RS04415 | -
Guanine aminohydrolase | H2O + H+ + Guanine → NH3 + XAN | cytosol | 3.5.4.3 | CSE_RS01005 | -
ATP:(d)GMP phosphotransferase | ATP + H+ + dGMP ⇌ ADP + dGDP | cytosol | 2.7.4.12, 2.7.4.8 | CSE_RS04415 | -
ATP:dGDP phosphotransferase | ATP + dGDP ⇌ ADP + dGTP | cytosol | 2.7.4.6 | CSE_RS04525 | -
rxn04457 | 5-Hydroxy-2-oxo-4-ureido-2,5-dihydro-1H-imidazole-5-carboxylate → CO2 + (R)-Allantoin | cytosol | - | - | -
ATP:GDP phosphotransferase | ATP + GDP ⇌ ADP + GTP | cytosol | 2.7.4.6 | CSE_RS04525 | -
Adenosine 5'-monophosphate phosphohydrolase | H2O + AMP → Phosphate + Adenosine | cytosol | 3.1.3.5 | CSE_RS02310 and CSE_RS00865 | -
ATP:IDP phosphotransferase | ATP + IDP ⇌ ADP + ITP | cytosol | 2.7.4.6 | CSE_RS04525 | -
ADPribose ribophosphohydrolase | H2O + ADPribose → AMP + 2 H+ + ribose-5-phosphate | cytosol | 3.6.1.-, 3.6.1.13, 3.6.1.21 | CSE_RS05640 | -
ATP:GTP 3'-diphosphotransferase | ATP + GTP ⇌ AMP + 2 H+ + Guanosine 5'-triphosphate,3'-diphosphate | cytosol | 2.7.6.5 | CSE_RS01445 | -
ATP diphosphate-lyase (cyclizing; 3',5'-cyclic-AMP-forming) | ATP → PPi + H+ + cAMP | cytosol | 4.6.1.1 | CSE_RS06560 or CSE_RS06560 | -
ATP:carbamate phosphotransferase | ATP + CO2 + NH3 ⇌ ADP + 2 H+ + Carbamoylphosphate | cytosol | 2.7.2.2 | CSE_RS02190 | -
2'-Deoxyadenosine 5'-triphosphate:oxydized-thioredoxin 2'-oxidoreductase | ATP + trdrd → H2O + dATP + trdox | cytosol | 1.17.4.2 | CSE_RS00875 | -
ATP:dADP phosphotransferase | ATP + dADP ⇌ ADP + dATP | cytosol | 2.7.4.6 | CSE_RS04525 | -
(S)-ureidoglycolate urea-lyase (glyoxylate-forming) | Glyoxalate + Urea → Ureidoglycolate | cytosol | 4.3.2.3 | - | -
Allantoate amidinohydrolase | Urea + Ureidoglycolate → H2O + Allantoate | cytosol | 3.5.3.4 | - | -
5-phosphoribosylamine:diphosphate phospho-alpha-D-ribosyltransferase (glutamate-amidating) | H2O + L-Glutamine + PRPP → PPi + L-Glutamate + H+ + 5-Phosphoribosylamine | cytosol | 2.4.2.14 | - | -
5-Phospho-D-ribosylamine:glycine ligase (ADP-forming) | ATP + Glycine + 5-Phosphoribosylamine → ADP + Phosphate + H+ + GAR | cytosol | 6.3.4.13 | - | -
10-Formyltetrahydrofolate:5'-phosphoribosylglycinamide formyltransferase | 10-Formyltetrahydrofolate + GAR → H+ + Tetrahydrofolate + N-Formyl-GAR | cytosol | 2.1.2.2 | - | -
5'-Phosphoribosylformylglycinamide:L-glutamine amido-ligase (ADP-forming) | H2O + ATP + L-Glutamine + N-Formyl-GAR → ADP + Phosphate + L-Glutamate + H+ + 5'-Phosphoribosylformylglycinamidine | cytosol | 6.3.5.3 | - | -
2-(Formamido)-N1-(5-phosphoribosyl)acetamidine cyclo-ligase (ADP-forming) | ATP + 5'-Phosphoribosylformylglycinamidine → ADP + Phosphate + H+ + AIR | cytosol | 6.3.3.1 | - | -
ATP:deoxyadenosine 5'-phosphotransferase | ATP + Deoxyadenosine ⇌ ADP + H+ + dAMP | cytosol | 2.7.1.76 | CSE_RS03655 and CSE_RS07355 | -
ATP:dAMP phosphotransferase | ATP + H+ + dAMP ⇌ ADP + dADP | cytosol | 2.7.4.11, 2.7.4.3 | CSE_RS05465 | -
2'-Deoxyadenosine 5'-monophosphate phosphohydrolase | H2O + dAMP → Phosphate + Deoxyadenosine | cytosol | 3.1.3.5 | CSE_RS02310 and CSE_RS00865 | -

Subsystem: Purine metabolism